One subsystem of GCF_009876345.1 (pascalaldo/bigg_models_data), a genome-scale metabolic model of an organism or community that the file does not name: 82 reactions and 77 genes.
The model file names no subsystems; reactions are grouped by the subsystem or pathway that their identifiers have in BiGG, VMH, KEGG or MetaCyc, so a group may be only a fragment of its pathway.

reaction | equation | compartment | EC | gene rule | PMID
4-amino-4-deoxychorismate synthase | Chorismate + L-Glutamine => 4-amino-4-deoxychorismate + L-Glutamate | cytosol | 2.6.1.85 | CLOINNGCF_009876345_05800 | -
4-aminobenzoate synthase | 4-amino-4-deoxychorismate => 4-Aminobenzoate + H+ + Pyruvate | cytosol | 4.1.3.38 | CLOINNGCF_009876345_00895 | -
1-deoxy-D-xylulose 5-phosphate synthase | Glyceraldehyde 3-phosphate + H+ + Pyruvate => CO2 + 1-deoxy-D-xylulose 5-phosphate | cytosol | 2.2.1.7 | CLOINNGCF_009876345_10930 | -
1-deoxy-D-xylulose reductoisomerase | 1-deoxy-D-xylulose 5-phosphate + H+ + Nicotinamide adenine dinucleotide phosphate - reduced => 2-C-methyl-D-erythritol 4-phosphate + Nicotinamide adenine dinucleotide phosphate | cytosol | 1.1.1.267 | CLOINNGCF_009876345_13375 | -
2-C-methyl-D-erythritol 4-phosphate cytidylyltransferase | 2-C-methyl-D-erythritol 4-phosphate + CTP + H+ => 4-(cytidine 5'-diphospho)-2-C-methyl-D-erythritol + Diphosphate | cytosol | 2.7.7.60 | CLOINNGCF_009876345_14115 | -
4-(cytidine 5'-diphospho)-2-C-methyl-D-erythritol kinase | 4-(cytidine 5'-diphospho)-2-C-methyl-D-erythritol + ATP => 2-phospho-4-(cytidine 5'-diphospho)-2-C-methyl-D-erythritol + ADP + H+ | cytosol | 2.7.1.148 | CLOINNGCF_009876345_14235 | -
2-C-methyl-D-erythritol 2,4-cyclodiphosphate synthase | 2-phospho-4-(cytidine 5'-diphospho)-2-C-methyl-D-erythritol => 2-C-methyl-D-erythritol 2,4-cyclodiphosphate + CMP | cytosol | 4.6.1.12 | CLOINNGCF_009876345_18760 | -
2C-methyl-D-erythritol 2,4 cyclodiphosphate dehydratase | 2-C-methyl-D-erythritol 2,4-cyclodiphosphate + Nicotinamide adenine dinucleotide - reduced => 1-hydroxy-2-methyl-2-(E)-butenyl 4-diphosphate + H2O + Nicotinamide adenine dinucleotide | cytosol | - | CLOINNGCF_009876345_15115 | -
1-hydroxy-2-methyl-2-(E)-butenyl 4-diphosphate reductase (dmpp) | 1-hydroxy-2-methyl-2-(E)-butenyl 4-diphosphate + H+ + Nicotinamide adenine dinucleotide - reduced => Dimethylallyl diphosphate + H2O + Nicotinamide adenine dinucleotide | cytosol | 1.17.1.2 | CLOINNGCF_009876345_13295 or CLOINNGCF_009876345_15095 | -
Dimethylallyltranstransferase | Dimethylallyl diphosphate + Isopentenyl diphosphate => Geranyl diphosphate + Diphosphate | cytosol | 2.5.1.1 | CLOINNGCF_009876345_10925 | -
Geranyltranstransferase | Geranyl diphosphate + Isopentenyl diphosphate => Farnesyl diphosphate + Diphosphate | cytosol | 2.5.1.10 | CLOINNGCF_009876345_10925 | -
Octaprenyl pyrophosphate synthase | Farnesyl diphosphate + 5 Isopentenyl diphosphate => All-trans-Octaprenyl diphosphate + 5 Diphosphate | cytosol | 2.5.1.90 | - | -
Undecaprenyl diphosphate synthase | Farnesyl diphosphate + 8 Isopentenyl diphosphate + H+ => 8 Diphosphate + Undecaprenyl diphosphate | cytosol | 2.5.1.31 | CLOINNGCF_009876345_13385 | -
Isopentenyl-diphosphate D-isomerase | Isopentenyl diphosphate <=> Dimethylallyl diphosphate | cytosol | 5.3.3.2 | CLOINNGCF_009876345_02490 | -
1-hydroxy-2-methyl-2-(E)-butenyl 4-diphosphate reductase (ipdp) | 1-hydroxy-2-methyl-2-(E)-butenyl 4-diphosphate + H+ + Nicotinamide adenine dinucleotide - reduced => H2O + Isopentenyl diphosphate + Nicotinamide adenine dinucleotide | cytosol | 1.17.1.2 | CLOINNGCF_009876345_13295 or CLOINNGCF_009876345_15095 | -
Thiazole phosphate synthesis | ATP + L-Cysteine + 1-deoxy-D-xylulose 5-phosphate + L-Tyrosine => 4-Hydroxy-benzyl alcohol + 4-Methyl-5-(2-phosphoethyl)-thiazole + L-Alanine + AMP + CO2 + H2O + H+ + Diphosphate | cytosol | - | CLOINNGCF_009876345_03015 or CLOINNGCF_009876345_10050 or CLOINNGCF_009876345_10185 or CLOINNGCF_009876345_13555 | -
Thiamine-phosphate diphosphorylase | 2-Methyl-4-amino-5-hydroxymethylpyrimidine diphosphate + 4-Methyl-5-(2-phosphoethyl)-thiazole + H+ => Diphosphate + Thiamin monophosphate | cytosol | 2.5.1.3 | CLOINNGCF_009876345_02500 | -
Thiamine-phosphate kinase | ATP + Thiamin monophosphate => ADP + Thiamine diphosphate | cytosol | 2.7.4.16 | - | -
Acidphosphatase | 2 H2O + Thiamine diphosphate => H+ + 2 Phosphate + Thiamin | cytosol | 3.1.3.2 | CLOINNGCF_009876345_03800 | -
Dihydrofolate synthase | ATP + Dihydropteroate + L-Glutamate => ADP + 7,8-Dihydrofolate + H+ + Phosphate | cytosol | 6.3.2.12, 6.3.2.17 | CLOINNGCF_009876345_01280 | -
Dihydrofolate reductase | 7,8-Dihydrofolate + H+ + Nicotinamide adenine dinucleotide phosphate - reduced <=> Nicotinamide adenine dinucleotide phosphate + 5,6,7,8-Tetrahydrofolate | cytosol | 1.5.1.3 | CLOINNGCF_009876345_05090 or CLOINNGCF_009876345_13190 or CLOINNGCF_009876345_15540 | -
Glutamyl-tRNA synthetase | ATP + L-Glutamate + TRNA (Glu) => AMP + L-Glutamyl-tRNA(Glu) + Diphosphate | cytosol | 6.1.1.17, 6.1.1.24 | CLOINNGCF_009876345_17750 | -
Glutamyl-tRNA reductase | L-Glutamyl-tRNA(Glu) + H+ + Nicotinamide adenine dinucleotide phosphate - reduced => L-Glutamate 1-semialdehyde + Nicotinamide adenine dinucleotide phosphate + TRNA (Glu) | cytosol | 1.2.1.70 | CLOINNGCF_009876345_13870 | -
Glutamate-1-semialdehyde aminotransferase | L-Glutamate 1-semialdehyde <=> 5-Amino-4-oxopentanoate | cytosol | 5.4.3.8 | CLOINNGCF_009876345_13850 | -
Porphobilinogen synthase | 2 5-Amino-4-oxopentanoate => 2 H2O + H+ + Porphobilinogen | cytosol | 4.2.1.24 | CLOINNGCF_009876345_13855 | -
O-Phospho-4-hydroxy-L-threonine:2-oxoglutarate aminotransferase | L-Glutamate + 2-Oxo-3-hydroxy-4-phosphobutanoate <=> 2-Oxoglutarate + O-Phospho-4-hydroxy-L-threonine | cytosol | 2.6.1.52 | CLOINNGCF_009876345_20710 | -
4-Hydroxy-L-threonine synthase | H2O + O-Phospho-4-hydroxy-L-threonine => 4-Hydroxy-L-threonine + Phosphate | cytosol | 4.2.3.1 | CLOINNGCF_009876345_11400 | -
4-Hydroxy-L-threonine kinase | 4-Hydroxy-L-threonine + ATP => ADP + H+ + O-Phospho-4-hydroxy-L-threonine | cytosol | 2.7.1 | - | -
Pyridoxal 5-phosphate synthase | Glyceraldehyde 3-phosphate + L-Glutamine + D-Ribulose 5-phosphate <=> L-Glutamate + 3 H2O + H+ + Phosphate + Pyridoxal 5'-phosphate | cytosol | 4.3.3.6 | - | -
S-adenosylmethione:2-demethylmenaquinone methyltransferase | 2-Demethylmenaquinone 8 + S-Adenosyl-L-methionine => S-Adenosyl-L-homocysteine + H+ + Menaquinone 8 | cytosol | - | CLOINNGCF_009876345_16370 | -
L-aspartate oxidase | L-Aspartate + Fumarate => H+ + Iminoaspartate + Succinate | cytosol | 1.5.99 | CLOINNGCF_009876345_17475 | -
Quinolinate synthase | Dihydroxyacetone phosphate + Iminoaspartate => 2 H2O + Phosphate + Quinolinate | cytosol | 2.5.1.72 | CLOINNGCF_009876345_17470 | -
Nicotinate-nucleotide diphosphorylase (carboxylating) | 2 H+ + 5-Phospho-alpha-D-ribose 1-diphosphate + Quinolinate => CO2 + Nicotinate D-ribonucleotide + Diphosphate | cytosol | 2.4.2.19 | CLOINNGCF_009876345_17480 | -
3,4-Dihydroxy-2-butanone-4-phosphate synthase | D-Ribulose 5-phosphate => 3,4-dihydroxy-2-butanone 4-phosphate + Formate | cytosol | 4.1.99.12 | CLOINNGCF_009876345_07825 | -
Riboflavin synthase | 4-(1-D-Ribitylamino)-5-aminouracil + 3,4-dihydroxy-2-butanone 4-phosphate => 6,7-Dimethyl-8-(1-D-ribityl)lumazine + 2 H2O + Phosphate | cytosol | 2.5.1.78, 2.5.1.9 | CLOINNGCF_009876345_07820 or CLOINNGCF_009876345_07830 | -
Riboflavin synthase | 2 6,7-Dimethyl-8-(1-D-ribityl)lumazine => 4-(1-D-Ribitylamino)-5-aminouracil + Riboflavin C17H20N4O6 | cytosol | 2.5.1.9 | CLOINNGCF_009876345_07820 | -
Riboflavin kinase | ATP + Riboflavin C17H20N4O6 => ADP + FMN C17H19N4O9P + H+ | cytosol | 2.7.1.26 | CLOINNGCF_009876345_10885 | -
FMN adenylyltransferase | ATP + FMN C17H19N4O9P + H+ => Flavin adenine dinucleotide oxidized + Diphosphate | cytosol | 2.7.7.2 | CLOINNGCF_009876345_10885 | -
FMN reductase | FMN C17H19N4O9P + H+ + Nicotinamide adenine dinucleotide phosphate - reduced => Reduced FMN + Nicotinamide adenine dinucleotide phosphate | cytosol | 1.5.1.-, 1.5.1.38, 1.5.1.39 | CLOINNGCF_009876345_02830 or CLOINNGCF_009876345_09315 | -
2-dehydropantoate 2-reductase | 2-Dehydropantoate + H+ + Nicotinamide adenine dinucleotide phosphate - reduced => Nicotinamide adenine dinucleotide phosphate + (R)-Pantoate | cytosol | 1.1.1.169 | CLOINNGCF_009876345_15795 or CLOINNGCF_009876345_16405 | -
Pantothenate synthase | Beta-Alanine + ATP + (R)-Pantoate => AMP + H+ + (R)-Pantothenate + Diphosphate | cytosol | 6.3.2.1 | - | -
Pantothenate kinase | ATP + (R)-Pantothenate => D-4'-Phosphopantothenate + ADP + H+ | cytosol | 2.7.1.33 | CLOINNGCF_009876345_08925 or CLOINNGCF_009876345_12170 | -
Phosphopantothenate-cysteine ligase | D-4'-Phosphopantothenate + CTP + L-Cysteine => N-((R)-4-Phosphopantothenoyl)-L-cysteine + CMP + H+ + Diphosphate | cytosol | 6.3.2.5 | CLOINNGCF_009876345_08930 | -
Phosphopantothenoylcysteine decarboxylase | N-((R)-4-Phosphopantothenoyl)-L-cysteine + H+ => CO2 + Pantetheine 4'-phosphate | cytosol | 4.1.1.36 | CLOINNGCF_009876345_08930 | -
Pantetheine-phosphate adenylyltransferase | ATP + H+ + Pantetheine 4'-phosphate => Dephospho-CoA + Diphosphate | cytosol | 2.7.7.3 | CLOINNGCF_009876345_15875 | -
Dephospho-CoA kinase | ATP + Dephospho-CoA => ADP + Coenzyme A + H+ | cytosol | 2.7.1.24 | CLOINNGCF_009876345_15350 | -
Erythrose 4-phosphate dehydrogenase | D-Erythrose 4-phosphate + H2O + Nicotinamide adenine dinucleotide <=> 4-Phospho-D-erythronate + 2 H+ + Nicotinamide adenine dinucleotide - reduced | cytosol | 1.2.1.72 | - | -
Erythronate 4-phosphate (4per) dehydrogenase | 4-Phospho-D-erythronate + Nicotinamide adenine dinucleotide <=> H+ + Nicotinamide adenine dinucleotide - reduced + 2-Oxo-3-hydroxy-4-phosphobutanoate | cytosol | 1.1.1.290 | CLOINNGCF_009876345_07680 | -
GDP diphosphokinase | ATP + GDP => AMP + H+ + Guanosine 3',5'-bis(diphosphate) | cytosol | 2.7.6.5 | CLOINNGCF_009876345_00700 | -
Guanosine-3',5'-bis(diphosphate) 3'-diphosphatase | H2O + Guanosine 3',5'-bis(diphosphate) => GDP + Diphosphate | cytosol | 3.1.7.2 | CLOINNGCF_009876345_00700 | -
GTP cyclohydrolase I | GTP + H2O => 2-Amino-4-hydroxy-6-(erythro-1,2,3-trihydroxypropyl)dihydropteridine triphosphate + Formate + H+ | cytosol | 3.5.4.16 | - | -
Dihydroneopterin triphosphate pyrophosphatase | 2-Amino-4-hydroxy-6-(erythro-1,2,3-trihydroxypropyl)dihydropteridine triphosphate + H2O => Dihydroneopterin monophosphate + H+ + Diphosphate | cytosol | 3.6.1.67 | CLOINNGCF_009876345_01335 or CLOINNGCF_009876345_04215 | -
Dihydroneopterin monophosphate dephosphorylase | Dihydroneopterin monophosphate + H2O => Dihydroneopterin + Phosphate | cytosol | 3.6.1.- | CLOINNGCF_009876345_01335 or CLOINNGCF_009876345_04215 | -
GTP cyclohydrolase II (25drapp) | GTP + 3 H2O => 2,5-Diamino-6-(ribosylamino)-4-(3H)-pyrimidinone 5'-phosphate + Formate + 2 H+ + Diphosphate | cytosol | 3.5.4.25 | CLOINNGCF_009876345_07825 | -
Diaminohydroxyphosphoribosylaminopryrimidine deaminase (25drapp) | 2,5-Diamino-6-(ribosylamino)-4-(3H)-pyrimidinone 5'-phosphate + H2O + H+ => 5-Amino-6-(5'-phosphoribosylamino)uracil + Ammonium | cytosol | 3.5.4.26 | CLOINNGCF_009876345_08150 | -
5-amino-6-(5-phosphoribosylamino)uracil reductase | 5-Amino-6-(5'-phosphoribosylamino)uracil + H+ + Nicotinamide adenine dinucleotide phosphate - reduced => 5-Amino-6-(5'-phosphoribitylamino)uracil + Nicotinamide adenine dinucleotide phosphate | cytosol | 1.1.1.193 | CLOINNGCF_009876345_07835 or CLOINNGCF_009876345_08150 | -
Pyrimidine phosphatase | 5-Amino-6-(5'-phosphoribitylamino)uracil + H2O => 4-(1-D-Ribitylamino)-5-aminouracil + Phosphate | cytosol | 3.1.3.-, 3.1.3.104 | CLOINNGCF_009876345_11620 | -
GTP diphosphokinase | ATP + GTP => AMP + Guanosine 3'-diphosphate 5'-triphosphate + H+ | cytosol | 2.7.6.5 | CLOINNGCF_009876345_00700 or CLOINNGCF_009876345_10890 | -
Guanosine-5'-triphosphate,3'-diphosphate diphosphatase | Guanosine 3'-diphosphate 5'-triphosphate + H2O => H+ + Phosphate + Guanosine 3',5'-bis(diphosphate) | cytosol | 3.6.1.11, 3.6.1.40 | - | -
Hydroxyethylthiazole kinase | 4-Methyl-5-(2-hydroxyethyl)-thiazole + ATP => 4-Methyl-5-(2-phosphoethyl)-thiazole + ADP + H+ | cytosol | 2.7.1.50 | CLOINNGCF_009876345_09485 or CLOINNGCF_009876345_10185 | -
Hydroxymethylpyrimidine kinase (ATP) | 4-Amino-5-hydroxymethyl-2-methylpyrimidine + ATP => 4-Amino-2-methyl-5-phosphomethylpyrimidine + ADP + H+ | cytosol | 2.7.1.49 | CLOINNGCF_009876345_02505 | -
Phosphomethylpyrimidine kinase | 4-Amino-2-methyl-5-phosphomethylpyrimidine + ATP => 2-Methyl-4-amino-5-hydroxymethylpyrimidine diphosphate + ADP | cytosol | 2.7.4.7 | CLOINNGCF_009876345_02505 or CLOINNGCF_009876345_20415 | -
2-Methyl-4-amino-5-hydroxymethylpyrimidine diphosphatase | 2-Methyl-4-amino-5-hydroxymethylpyrimidine diphosphate + H2O => 4-Amino-2-methyl-5-phosphomethylpyrimidine + H+ + Phosphate | cytosol | - | CLOINNGCF_009876345_11625 or CLOINNGCF_009876345_14060 | -
Isochorismate synthase | Chorismate <=> Isochorismate | cytosol | 5.4.4.2 | - | -
Isochorismatase | H2O + Isochorismate => 2,3-Dihydro-2,3-dihydroxybenzoate + Pyruvate | cytosol | 3.3.2.1 | CLOINNGCF_009876345_05965 or CLOINNGCF_009876345_06755 or CLOINNGCF_009876345_11535 | -
2,3-dihydro-2,3-dihydroxybenzoate dehydrogenase | 2,3-Dihydro-2,3-dihydroxybenzoate + Nicotinamide adenine dinucleotide <=> 2,3-Dihydroxybenzoate + H+ + Nicotinamide adenine dinucleotide - reduced | cytosol | 1.3.1.28 | CLOINNGCF_009876345_09015 | -
L threonine kinase | ATP + L-Threonine => ADP + H+ + L-Threonine O-3-phosphate | cytosol | 2.7.1.177 | CLOINNGCF_009876345_06375 or CLOINNGCF_009876345_06500 | -
NAD diphosphatase | H2O + Nicotinamide adenine dinucleotide => AMP + 2 H+ + NMN | cytosol | 3.6.1.22, 3.6.1.9 | CLOINNGCF_009876345_00945 | -
Nicotinamide-nucleotide adenylyltransferase | ATP + H+ + NMN => Nicotinamide adenine dinucleotide + Diphosphate | cytosol | 2.7.7.1, 2.7.7.18 | CLOINNGCF_009876345_13710 | -
NAD kinase | ATP + Nicotinamide adenine dinucleotide => ADP + H+ + Nicotinamide adenine dinucleotide phosphate | cytosol | 2.7.1.23 | CLOINNGCF_009876345_10075 | -
NAD synthase (nh3) | ATP + Deamino-NAD+ + Ammonium => AMP + H+ + Nicotinamide adenine dinucleotide + Diphosphate | cytosol | 6.3.1.5, 6.3.5.1 | CLOINNGCF_009876345_19715 | -
Naphthoate synthase | O-Succinylbenzoyl-CoA => Coenzyme A + 1,4-Dihydroxy-2-naphthoate | cytosol | 4.1.3.36 | CLOINNGCF_009876345_21790 | -
Uroporphyrinogen-III synthase | Hydroxymethylbilane => H2O + Uroporphyrinogen III | cytosol | 4.2.1.75 | CLOINNGCF_009876345_13860 | -
Uroporphyrinogen methyltransferase | 2 S-Adenosyl-L-methionine + Uroporphyrinogen III => 2 S-Adenosyl-L-homocysteine + Dihydrosirohydrochlorin + H+ | cytosol | 2.1.1.107 | CLOINNGCF_009876345_13845 or CLOINNGCF_009876345_13860 | -
Sirohydrochlorin dehydrogenase (NAD) | Dihydrosirohydrochlorin + Nicotinamide adenine dinucleotide => H+ + Nicotinamide adenine dinucleotide - reduced + Sirohydrochlorin | cytosol | 1.3.1.76 | CLOINNGCF_009876345_13845 | -
Sirohydrochlorin ferrochelatase | Fe2+ + Sirohydrochlorin => 3 H+ + Siroheme | cytosol | 4.99.1.4 | CLOINNGCF_009876345_13845 | -
Uroporphyrinogen decarboxylase (uroporphyrinogen III) | 4 H+ + Uroporphyrinogen III => 4 CO2 + Coproporphyrinogen III | cytosol | 4.1.1.37 | CLOINNGCF_009876345_01085 | -
Coproporphyrinogen oxidase (O2 required) | Coproporphyrinogen III + 2 H+ + O2 => 2 CO2 + 2 H2O + Protoporphyrinogen IX | cytosol | 1.3.3.3 | CLOINNGCF_009876345_13310 | -
Protoporphyrinogen oxidase (aerobic) | 1.5 O2 + Protoporphyrinogen IX => 3 H2O + Protoporphyrin | cytosol | 1.3.3.4 | CLOINNGCF_009876345_03285 or CLOINNGCF_009876345_12340 | -
Protoporphyrinogen oxidase (anaerobic) | 3 Fumarate + Protoporphyrinogen IX => Protoporphyrin + 3 Succinate | cytosol | 1.3.3.4 | CLOINNGCF_009876345_12340 | -
Oxygen Independent coproporphyrinogen-III oxidase | 2 S-Adenosyl-L-methionine + Coproporphyrinogen III => 2 CO2 + 2 5'-Deoxyadenosine + 2 L-Methionine + Protoporphyrinogen IX | cytosol | 1.3.98.3, 1.3.99.22 | CLOINNGCF_009876345_13310 | -
5'-deoxyadenosine nuclosidase | 5'-Deoxyadenosine + H2O => 5'-deoxyribose + Adenine | cytosol | - | CLOINNGCF_009876345_13695 | -

Subsystem: Cofactor and Prosthetic Group Biosynthesis